BiGG (Jingyi-Cai/OptME): Phospholipid Biosynthesis
Organism: an organism or community that the file does not name
30 reactions.
The model file names no subsystems; reactions are grouped by the subsystem or pathway that their identifiers have in BiGG, VMH, KEGG or MetaCyc, so a group may be only a fragment of its pathway.

- 0.01 1 Acyl glycerone 3 phosphate yeast specific + H+ + NADPH => 0.01 1 Acyl sn glycerol 3 phosphate + NADP+ in the cytosol. Acyldihydroxyacetonephosphate reductase  yeast specific, no gene assigned.
- CTP + H+ + 0.01 Phosphatidate yeast specific => 0.01 CDPdiacylglycerol yeast specific + Diphosphate in the mitochondrion. CDP Diacylglycerol synthetase  yeast specific  mitochondrial, no gene assigned.
- 0.01 CDPdiacylglycerol yeast specific + Glycerol 3-phosphate => CMP + H+ + 0.01 Phosphatidylglycerophosphate yeast specific in the mitochondrion. CDP diacylglycerol  serine O phosphatidyltransferae  yeast specific  mitochondrial, no gene assigned.
- H2O + 0.01 Phosphatidylglycerophosphate yeast specific => 0.01 Phosphatidylglycerol yeast specific + Phosphate in the mitochondrion. Phosphatidylglycerol phosphate phosphatase A  yeast specific  mitochondrial, no gene assigned.
- 0.01 CDPdiacylglycerol yeast specific + 0.01 Phosphatidylglycerol yeast specific => 0.01 Cardiolipin yeast specific + CMP + H+ in the mitochondrion. Cardiolipin synthase  yeast specific  mitochondrial, no gene assigned.
- 0.01 CDPdiacylglycerol yeast specific + L-Serine => CMP + H+ + 0.01 Phosphatidylserine yeast specific in the mitochondrion. Phosphatidylserine synthase  yeast specific  mitochondrial, no gene assigned.
- H+ + 0.01 Phosphatidylserine yeast specific => CO2 + 0.01 Phosphatidylethanolamine yeast specific in the mitochondrion. Phosphatidylserine decarboxylase  yeast specific  mitochondrial, no gene assigned.
- ATP + 1D myo Inositol 1 3 4 5 6 pentakisphosphate => ADP + H+ + Myo-Inositol hexakisphosphate in the nucleus. Inositol 1 3 4 5 6 pentakisphosphate 2 kinase  nuclear, no gene assigned.
- ATP + 0.01 Phosphatidyl 1D myo inositol yeast specific => ADP + H+ + 0.01 Phosphatidyl 1D myo 4 inositol yeast specific in the nucleus. Phosphatidylinositol 4 kinase  nuclear  yeast specifc, no gene assigned.
- H+ + 0.01 Phosphatidylserine yeast specific => CO2 + 0.01 Phosphatidylethanolamine yeast specific in the Golgi apparatus. Phosphatidylserine decarboxylase  yeast specific  Golgi, no gene assigned.
- H+ + 0.01 Phosphatidylserine yeast specific => CO2 + 0.01 Phosphatidylethanolamine yeast specific in the vacuole. Phosphatidylserine decarboxylase  yeast specific  vacuolar, no gene assigned.
- 0.01 Diacylglycerol pyrophosphate yeast specific + H2O => H+ + 0.01 Phosphatidate yeast specific + Phosphate in the cytosol. Lipid phosphate phosphatase  yeast specific, no gene assigned.
- H2O + 0.01 Phosphatidate yeast specific => 0.01 1 2 Diacylglycerol yeast specific + Phosphate in the cytosol. Diacylglycerol pyrophosphate phosphatase  yeast specific, no gene assigned.
- 0.01 1 2 Diacylglycerol yeast specific + CDPcholine => CMP + H+ + 0.01 Phosphatidylcholine yeast specific in the cytosol. Diacylglycerol cholinephosphotransferase  yeast specific, no gene assigned.
- 0.01 1 2 Diacylglycerol yeast specific + CDPethanolamine <=> CMP + H+ + 0.01 Phosphatidylethanolamine yeast specific in the cytosol. Ethanolaminephosphotransferase  yeast specific, no gene assigned.
- S-Adenosyl-L-methionine + 0.01 Phosphatidylethanolamine yeast specific => S-Adenosyl-L-homocysteine + H+ + 0.01 Phosphatidyl N methylethanolamine yeast specific in the cytosol. Phosphatidylethanolamine N methyltransferase  yeast specific, no gene assigned.
- S-Adenosyl-L-methionine + 0.01 Phosphatidyl N methylethanolamine yeast specific => S-Adenosyl-L-homocysteine + H+ + 0.01 Phosphatidyl N dimethylethanolamine in the cytosol. Methylene fatty acyl phospholipid synthase  yeast specific, no gene assigned.
- S-Adenosyl-L-methionine + 0.01 Phosphatidyl N dimethylethanolamine => S-Adenosyl-L-homocysteine + H+ + 0.01 Phosphatidylcholine yeast specific in the cytosol. Phosphatidyl N methylethanolamine N methyltransferase  yeast specific, no gene assigned.
- CTP + H+ + 0.01 Phosphatidate yeast specific => 0.01 CDPdiacylglycerol yeast specific + Diphosphate in the cytosol. CDP Diacylglycerol synthetase  yeast specific, no gene assigned.
- 0.01 CDPdiacylglycerol yeast specific + Myo-Inositol => CMP + H+ + 0.01 Phosphatidyl 1D myo inositol yeast specific in the cytosol. Phosphatidylinositol synthase  yeast specific, no gene assigned.
- ATP + 0.01 Phosphatidyl 1D myo inositol yeast specific => ADP + H+ + 0.01 Phosphatidyl 1D myo 3 inositol yeast specific in the cytosol. 1 phosphatidylinositol 3 kinase  yeast specific, no gene assigned.
- ATP + 0.01 Phosphatidyl 1D myo 3 inositol yeast specific => ADP + H+ + 0.01 Phosphatidyl 1D myo inositol 3 4 bisphosphate yeast specific in the cytosol. Phosphatidylinositol 3 phosphate 4 kinase  yeast specific, no gene assigned.
- ATP + 0.01 Phosphatidyl 1D myo 3 inositol yeast specific => ADP + H+ + 0.01 1 Phosphatidyl D myo inositol 3 5 bisphosphate yeast specific in the cytosol. Phosphatidylinositol 3 phosphate 5 kinase  yeast specfic, no gene assigned.
- H2O + 0.01 1 Phosphatidyl D myo inositol 3 5 bisphosphate yeast specific => Phosphate + 0.01 Phosphatidyl 1D myo 3 inositol yeast specific in the cytosol. 1 phosphatidylinositol 3 5 bisphosphate 5 phosphatase  yeast specific, no gene assigned.
- ATP + 0.01 Phosphatidyl 1D myo inositol yeast specific => ADP + H+ + 0.01 Phosphatidyl 1D myo 4 inositol yeast specific in the cytosol. Phosphatidylinositol 4 kinase  yeast specific, no gene assigned.
- ATP + 0.01 Phosphatidyl 1D myo 4 inositol yeast specific => ADP + H+ + 0.01 1 Phosphatidyl D myo inositol 4 5 bisphosphate yeast specific in the cytosol. Phosphatidylinositol 4 phosphate 5 kinase  yeast specfic, no gene assigned.
- H2O + 0.01 1 Phosphatidyl D myo inositol 4 5 bisphosphate yeast specific => 0.01 1 2 Diacylglycerol yeast specific + H+ + 1D myo Inositol 1 4 5 trisphosphate in the cytosol. 1 phosphatidylinositol 4 5 bisphosphate phosphodiesterase  yeast specific, no gene assigned.
- H2O + 0.01 1 Phosphatidyl D myo inositol 4 5 bisphosphate yeast specific => Phosphate + 0.01 Phosphatidyl 1D myo 4 inositol yeast specific in the cytosol. 1 phosphatidylinositol 4 5 bisphosphate 5 phosphatase  yeast specific, no gene assigned.
- 0.01 CDPdiacylglycerol yeast specific + L-Serine <=> CMP + H+ + 0.01 Phosphatidylserine yeast specific in the cytosol. Phosphatidylserine synthase  yeast specific, no gene assigned.
- ATP + 0.01 Phosphatidate yeast specific => ADP + 0.01 Diacylglycerol pyrophosphate yeast specific in the cytosol. Phosphatidate kinase  yeast specific, no gene assigned.